Lactobacillus sp. HMSC077C11 (Tjmoutinho/Lactobacillus): Pyruvate metabolism
Organism: Lactobacillus sp. HMSC077C11
9 reactions and 18 genes.
The model file names no subsystems; reactions are grouped by the subsystem or pathway that their identifiers have in BiGG, VMH, KEGG or MetaCyc, so a group may be only a fragment of its pathway.

reaction | equation | compartment | EC | gene rule | PMID
(R)-Lactate:ferricytochrome-c 2-oxidoreductase | 2 Cytochrome c3+ + D-Lactate <-> Pyruvate + 2 H+ + 2 Cytochrome c2+ | cytosol | 1.1.2.4 | 1715170_._3_._peg_._1816 or 1715170_._3_._peg_._715 | -
Pyruvate:oxygen 2-oxidoreductase (phosphorylating) | O2 + Phosphate + Pyruvate + H+ -> CO2 + H2O2 + Acetylphosphate | cytosol | 1.2.3.3 | 1715170_._3_._peg_._1832 or 1715170_._3_._peg_._2765 | -
(R)-Lactate:NAD+ oxidoreductase | NAD + D-Lactate <-> NADH + Pyruvate + H+ | cytosol | 1.1.1.28 | (1715170_._3_._peg_._1816 or 1715170_._3_._peg_._715) or (1715170_._3_._peg_._1816 or 1715170_._3_._peg_._715) | -
(S)-Lactate:ferricytochrome-c 2-oxidoreductase | 2 Cytochrome c3+ + L-Lactate <-> Pyruvate + 2 H+ + 2 Cytochrome c2+ | cytosol | 1.1.2.3 | 1715170_._3_._peg_._1564 or 1715170_._3_._peg_._234 or 1715170_._3_._peg_._370 or 1715170_._3_._peg_._440 | -
ATP:pyruvate,phosphate phosphotransferase | ATP + Phosphate + Pyruvate <-> PPi + AMP + Phosphoenolpyruvate + 2 H+ | cytosol | 2.7.9.1 | 1715170_._3_._peg_._2589 | -
Acetyl-CoA:formate C-acetyltransferase | Acetyl-CoA + Formate <-> CoA + Pyruvate | cytosol | 2.3.1.54 | 1715170_._3_._peg_._1469 or 1715170_._3_._peg_._1468 | -
oxaloacetate carboxy-lyase (pyruvate-forming) | Oxaloacetate + H+ -> CO2 + Pyruvate | cytosol | 1.1.1.38, 1.1.1.40, 4.1.1.112 | 1715170_._3_._peg_._608 or 1715170_._3_._peg_._600 or 1715170_._3_._peg_._601 or 1715170_._3_._peg_._1390 | -
(S)-malate:NAD+ oxidoreductase (decarboxylating) | NAD + L-Malate -> NADH + CO2 + Pyruvate | cytosol | 1.1.1.38, 1.1.1.39 | 1715170_._3_._peg_._2941 | -
(S)-lactate acetaldehyde-lyase (formate-forming) | L-Lactate <-> Formate + Acetaldehyde | cytosol | 4.1.2.36 | 1715170_._3_._peg_._2350 or 1715170_._3_._peg_._870 | -